Fatty acid oxidation in Homo sapiens (part 2 of 5)
Subsystem of Homo sapiens (draeger-lab/SBTabEditor), a genome-scale metabolic model of Homo sapiens. It holds 947 reactions and 90 genes.

reaction | equation | compartment | EC | gene rule | PMID
Transport of butyryl carnitine in the mitochondrial matrix for final hydrolysis | Butyryl carnitine + CoA <=> Butanoyl-CoA + L-Carnitine | mitochondria | - | CPT2 | -
Beta oxidation of med/long chain fatty acid | Butanoyl-CoA + CoA + FAD + H2O + NAD+ => 2 Acetyl-CoA + FADH2 + H+ + NADH | mitochondria | - | HADH and ACADS and ECHS1 and ACAA2 | -
Transport of 11-Octadecenoyl Carnitine into the Mitochondrial Matrix | CoA + 11-octadecenoyl carnitine <=> L-Carnitine + 11-Octadecenoyl Coenzyme A | mitochondria | - | CPT2 | -
Transport of Octadecenoyl Coenzyme A into Mitochondrial Matrix | CoA + Octadecenoyl Carnitine (Hypothetical, Position Of Double Bond Unknown) <=> L-Carnitine + Octadecenoyl Coenzyme A | mitochondria | - | CPT2 | -
Fatty Acid Beta Oxidation (C18:1->C18:1Oh), Mitochondrial | FAD + H2O + Octadecenoyl Coenzyme A => 3-Hydroxyoctadecenoyl Coenzyme A + FADH2 | mitochondria | - | ACADVL and HADHA | -
Transport of 3-Hydroxyoctadecenoylcoa from Mitochondria into the Cytosol | 3-Hydroxyoctadecenoyl Coenzyme A [mitochondria] <=> 3-Hydroxyoctadecenoyl Coenzyme A [cytosol] | several | - | DBI | -
Beta Oxidation Fatty Acid | 5 CoA + 4 FAD + 5 H2O + 5 NAD+ + 11-Octadecenoyl Coenzyme A => 5 Acetyl-CoA + 4 FADH2 + 5 H+ + 5 NADH + Octanoyl-CoA (n-C8:0CoA) | mitochondria | - | ACADS or ACADM | -
Acyl-CoA Oxidase | Octanoyl-CoA (n-C8:0CoA) + Ubiquinone-10 => (2E)-Octenoyl Coenzyme A + Ubiquinol-10 | mitochondria | - | ACOX3 or ACOX1 | -
Fatty Acid Beta Oxidation (C8->C6), Mitochondrial | CoA + FAD + H2O + NAD+ + Octanoyl-CoA (n-C8:0CoA) => Acetyl-CoA + FADH2 + H+ + Hexanoyl-CoA (n-C6:0CoA) + NADH | mitochondria | - | HADH and ACADM and ECHS1 and ACAA2 | -
Fatty Acid Beta Oxidation (C6->C4), Mitochondrial | CoA + FAD + H2O + Hexanoyl-CoA (n-C6:0CoA) + NAD+ => Acetyl-CoA + Butanoyl-CoA + FADH2 + H+ + NADH | mitochondria | - | HADH and ACADM and ECHS1 and ACAA2 | -
Transport of Hexanoyl Coenzyme A (N-C6:0CoA) from Mitochondria into Cytosol | Hexanoyl-CoA (n-C6:0CoA) [mitochondria] => Hexanoyl-CoA (n-C6:0CoA) [cytosol] | several | - | DBI | -
Production of Hexanoylcarnitine | L-Carnitine + Hexanoyl-CoA (n-C6:0CoA) <=> Hexanoyl Carnitine + CoA | cytosol | - | CPT1B or CPT1A or CPT1C | -
Transport of Hexanoyl Carnitine into the Extra Cellular Fluid | Hexanoyl Carnitine [cytosol] => Hexanoyl Carnitine [extracellular space] | several | - | - | -
Fatty-acid-CoA thioesterase (hexanoate) | H2O + Hexanoyl-CoA (n-C6:0CoA) <=> CoA + H+ + Hexanoate (n-C6:0) | cytosol | - | - | -
Formation of Hexanoic Acid | H2O + Hexanoyl-CoA (n-C6:0CoA) => Caproic Acid + CoA + H+ | cytosol | - | - | -
Formation of 5-Hydroxy-Hexanoate | Caproic Acid + H+ + NADPH + O2 => 5-Hydroxyhexanoic Acid + H2O + NADP+ | cytosol | - | - | -
Acyl-Coenzyme A Hydrolase, Mitochondrial | H2O + Hexanoyl-CoA (n-C6:0CoA) => CoA + H+ + Hexanoate (n-C6:0) | mitochondria | - | - | -
Medium-Chain Acyl Coenzyme A Dehydrogenase | FAD + Octanoyl-CoA (n-C8:0CoA) => (2E)-Octenoyl Coenzyme A + FADH2 | mitochondria | - | ACADM or ACAD9 | -
Fatty Acid Beta Oxidation (C18:1->C16:1), Mitochondrial | CoA + FAD + H2O + NAD+ + 11-Octadecenoyl Coenzyme A => Acetyl-CoA + FADH2 + H+ + Hexadecenoyl-CoA (n-C16:1CoA) + NADH | mitochondria | - | HADHA and ACADVL and HADHB | -
Beta oxidation  fatty acid | 4 CoA + 3 FAD + 4 H2O + Hexadecenoyl-CoA (n-C16:1CoA) + 4 NAD+ => 4 Acetyl-CoA + 3 FADH2 + 4 H+ + 4 NADH + Octanoyl-CoA (n-C8:0CoA) | mitochondria | - | ACADS or ACADM | -
Fatty Acid Beta Oxidation (C16:1->C14:1), Mitochondrial | CoA + FAD + H2O + Hexadecenoyl-CoA (n-C16:1CoA) + NAD+ => Acetyl-CoA + FADH2 + H+ + NADH + 7-Tetradecenoyl Coenzyme A | mitochondria | - | HADHA and ACADVL and HADHB | -
Fatty Acid Beta Oxidation (C14:1->C12:1), Mitochondrial | CoA + FAD + H2O + NAD+ + 7-Tetradecenoyl Coenzyme A => Acetyl-CoA + 5-Dodecenoyl Coenzyme A + FADH2 + H+ + NADH | mitochondria | - | HADHA and ACADVL and HADHB | -
Fatty Acid Beta Oxidation (C12:1->C10:1), Mitochondrial | CoA + 5-Dodecenoyl Coenzyme A + FAD + H2O + NAD+ => Acetyl-CoA + 3-Decenoyl Coenzyme A + FADH2 + H+ + NADH | mitochondria | - | HADH and ACADM and ECHS1 and ACAA2 | -
Fatty Acid Beta Oxidation (C14:1->C14:1Oh), Mitochondrial | FAD + H2O + 7-Tetradecenoyl Coenzyme A => 3-Hydroxy Tetradecenoyl-7 Coenzyme A + FADH2 | mitochondria | - | ACADVL and HADHA | -
Transport of 3-Hydroxytetradecenoyl Coenzyme A from Mitochondria into Cytosol | 3-Hydroxy Tetradecenoyl-7 Coenzyme A [mitochondria] <=> 3-Hydroxy Tetradecenoyl-7 Coenzyme A [cytosol] | several | - | DBI | -
Production of 3-Hydroxyhexadecenoylcoa | FAD + H2O + Hexadecenoyl-CoA (n-C16:1CoA) => 3-Hydroxyhexadecenoyl Coenzyme A + FADH2 | mitochondria | - | ACADVL and HADHA | -
Transport of 3-Hydroxyhexadecenoylcoa from Mitochondria into the Cytosol | 3-Hydroxyhexadecenoyl Coenzyme A [mitochondria] <=> 3-Hydroxyhexadecenoyl Coenzyme A [cytosol] | several | - | DBI | -
Beta oxidation of long chain fatty acid | 6 CoA + 6 FAD + 6 H2O + 6 NAD+ + Tetradecanoyl-CoA (n-C14:0CoA) => 7 Acetyl-CoA + 6 FADH2 + 6 H+ + 6 NADH | mitochondria | - | ACADS or ACADM | -
Trans-Tetradec-2-Enoyl Coenzyme A Reductase | NADP+ + Tetradecanoyl-CoA (n-C14:0CoA) <=> (2E)-Tetradecenoyl Coenzyme A + H+ + NADPH | mitochondria | - | PECR or MECR | -
(S)-3-Hydroxytetradecanoyl Coenzyme A Hydro-Lyase | (2E)-Tetradecenoyl Coenzyme A + H2O => (S)-3-Hydroxytetradecanoyl-CoA | mitochondria | - | EHHADH and HADHA and ECHS1 | -
3-hydroxyacyl-CoA dehydrogenase (C14:0) | (S)-3-Hydroxytetradecanoyl-CoA + NAD+ => 3-Oxotetradecanoyl-CoA + H+ + NADH | mitochondria | 1.1.1.211, 1.1.1.35 | EHHADH and HADHA and HADH | -
Acetyl-CoA C-acyltransferase (C14:0) | 3-Oxotetradecanoyl-CoA + CoA => Acetyl-CoA + Dodecanoyl-CoA (n-C12:0CoA) | mitochondria | 2.3.1.16, 2.3.1.9 | (ACAA2 and HADHB) or (HADHB and ACAA1) | -
Fatty Acid Beta Oxidation (C12->Ohc12), Mitochondrial | Dodecanoyl-CoA (n-C12:0CoA) + FAD + H2O => (S)-3-Hydroxydodecanoyl-CoA + FADH2 | mitochondria | - | ACADM and ECHS1 | -
Transport of (S)-3-Hydroxydodecanoyl-CoA from mitochondria into the cytosol | (S)-3-Hydroxydodecanoyl-CoA [mitochondria] <=> (S)-3-Hydroxydodecanoyl-CoA [cytosol] | several | - | DBI | -
Transport of (S)-3-Hydroxytetradecanoyl-CoA from mitochondria into the cytosol | (S)-3-Hydroxytetradecanoyl-CoA [mitochondria] <=> (S)-3-Hydroxytetradecanoyl-CoA [cytosol] | several | - | DBI | -
Acyl-CoA Oxidase | Ubiquinone-10 + Tetradecanoyl-CoA (n-C14:0CoA) => (2E)-Tetradecenoyl Coenzyme A + Ubiquinol-10 | mitochondria | - | ACOX3 or ACOX1 | -
Beta oxidation of long chain fatty acid | CoA + FAD + H2O + NAD+ + Tetradecanoyl-CoA (n-C14:0CoA) => Acetyl-CoA + Dodecanoyl-CoA (n-C12:0CoA) + FADH2 + H+ + NADH | mitochondria | - | HADHA and ACADVL and HADHB | -
Fatty Acid Beta Oxidation (C14->C14Oh), Mitochondrial | FAD + H2O + Tetradecanoyl-CoA (n-C14:0CoA) => (S)-3-Hydroxytetradecanoyl-CoA + FADH2 | mitochondria | - | ACADVL and HADHA | -
Medium-Chain Acyl Coenzyme A Dehydrogenase | FAD + Tetradecanoyl-CoA (n-C14:0CoA) => (2E)-Tetradecenoyl Coenzyme A + FADH2 | mitochondria | - | ACADM or ACADVL or ACADL or ACAD9 | -
Enoyl Coenzyme A Hydratase | 9 CoA + 4 FAD + 9 H2O + 9 NAD+ + Timnodonyl coenzyme A => 10 Acetyl-CoA + 4 FADH2 + 9 H+ + 9 NADH | mitochondria | - | ACAA2 or HADHB or ACADM or HADHA or HSD17B10 or ACAA1 or ACADVL or ACADL or ECHS1 or HADH or ACAD9 | -
Fatty Acid Beta Oxidation (C18:4->C16:4), Mitochondrial | CoA + FAD + H2O + NAD+ + Stearidonyl coenzyme A => 4,7,10,13-Hexadecatetraenoyl Coenzyme A + Acetyl-CoA + FADH2 + H+ + NADH | mitochondria | - | HADHA and ACADVL and HADHB | -
Fatty Acid Beta Oxidation (C16:4->C16:5), Mitochondrial | 4,7,10,13-Hexadecatetraenoyl Coenzyme A + FAD => FADH2 + 2,4,7,10,13-Hexadecapentaenoyl Coenzyme A | mitochondria | - | ACADVL | -
Fatty Acid Beta Oxidation (C16:5->C16:4), Mitochondrial | H+ + 2,4,7,10,13-Hexadecapentaenoyl Coenzyme A + NADPH => 3,7,10,13-Hexadecatetraenoyl Coenzyme A + NADP+ | mitochondria | - | DECR1 | -
Isomerization (C16:4), Mitochondrial | 3,7,10,13-Hexadecatetraenoyl Coenzyme A => 2,7,10,13-Hexadecatetraenoyl Coenzyme A | mitochondria | - | ECI1 | -
Fatty Acid Beta Oxidation (C16:4->C14:3), Mitochondrial | 2,7,10,13-Hexadecatetraenoyl Coenzyme A + CoA + H2O + NAD+ => 5,8,11-Tetradecatrienoyl Coenzyme A + Acetyl-CoA + H+ + NADH | mitochondria | - | HADHA and HADHB | -
Fatty Acid Beta Oxidation (C14:3->C12:3), Mitochondrial | 5,8,11-Tetradecatrienoyl Coenzyme A + CoA + FAD + H2O + NAD+ => 3,6,9-Dodecatrienoyl Coenzyme A + Acetyl-CoA + FADH2 + H+ + NADH | mitochondria | - | HADHA and ACADVL and HADHB | -
Isomerization (C12:3), Mitochondrial | 3,6,9-Dodecatrienoyl Coenzyme A => 2,6,9-Dodecatrienoyl Coenzyme A | mitochondria | - | ECI1 | -
Fatty Acid Beta Oxidation (C12:3->C10:2), Mitochondrial | 2,6,9-Dodecatrienoyl Coenzyme A + CoA + H2O + NAD+ => Acetyl-CoA + 4,7-Decadienoyl Coenzyme A + H+ + NADH | mitochondria | - | HADH and ECHS1 and ACAA2 | -
Fatty Acid Beta Oxidation (C10:2->C10:3), Mitochondrial | 4,7-Decadienoyl Coenzyme A + FAD => 2,4,7-Decatrienoyl Coenzyme A + FADH2 | mitochondria | - | ACADM | -
Fatty Acid Beta Oxidation (C10:3->C10:2), Mitochondrial | 2,4,7-Decatrienoyl Coenzyme A + H+ + NADPH => 3,7-Decadienoyl Coenzyme A + NADP+ | mitochondria | - | DECR1 | -
Isomerization (C10:2), Mitochondrial | 3,7-Decadienoyl Coenzyme A => 2,7-Decadienoyl Coenzyme A | mitochondria | - | ECI1 | -
Fatty Acid Beta Oxidation (C10:2->C8:1), Mitochondrial | 2,7-Decadienoyl Coenzyme A + CoA + H2O + NAD+ => Acetyl-CoA + H+ + NADH + 5-Octenoyl Coenzyme A | mitochondria | - | HADH and ECHS1 and ACAA2 | -
Fatty Acid Beta Oxidation (C8:1->C6:1), Mitochondrial | CoA + FAD + H2O + NAD+ + 5-Octenoyl Coenzyme A => Acetyl-CoA + FADH2 + H+ + 3-Hexenoyl Coenzyme A + NADH | mitochondria | - | HADH and ACADM and ECHS1 and ACAA2 | -
Isomerization (C6:1), Mitochondrial | 3-Hexenoyl Coenzyme A => Trans-Hex-2-enoyl-CoA | mitochondria | - | ECI1 | -
Fatty Acid Beta Oxidation (C6:1->C4:0), Mitochondrial | CoA + H2O + Trans-Hex-2-enoyl-CoA + NAD+ => Acetyl-CoA + Butanoyl-CoA + H+ + NADH | mitochondria | - | HADH and ECHS1 and ACAA2 | -
Enoyl Coenzyme A Hydratase | 8 CoA + 4 FAD + 8 H2O + 8 NAD+ + Stearidonyl coenzyme A => 9 Acetyl-CoA + 4 FADH2 + 8 H+ + 8 NADH | mitochondria | - | ACAA2 or HADHB or ACADM or HADHA or HSD17B10 or ACAA1 or ACADVL or ACADL or ECHS1 or HADH or ACAD9 | -
Beta oxidation of long chain fatty acid (odd chain) | 6 CoA + 6 FAD + 6 H2O + 6 NAD+ + Pentadecanoyl Coenzyme A => 6 Acetyl-CoA + 6 FADH2 + 6 H+ + 6 NADH + Propanoyl-CoA | mitochondria | - | ACADS or ACADM | -
Acetyl Coenzyme A C-Acyltransferase | 3-Oxo-(2S)-Methylisocapryloyl Coenzyme A + CoA <=> 4-Methyl-Pentanoyl Coenzyme A + Propanoyl-CoA | mitochondria | - | HADHB or ACAA2 or HADHA | -
RE3186M | 4-Methyl-Pentanoyl Coenzyme A + FAD <=> 4-Methyl-Trans-2-Pentenoyl Coenzyme A + FADH2 | mitochondria | - | ACADL or ACADM or ACADSB | -
Enoyl Coenzyme A Hydratase | 4-Methyl-Trans-2-Pentenoyl Coenzyme A + H2O <=> 3(S)-Hydroxy-4-Methyl-Pentanoyl Coenzyme A | mitochondria | - | EHHADH or ECHS1 or HADHA or HADHB | -
3-Hydroxyacyl Coenzyme A Dehydrogenase | 3(S)-Hydroxy-4-Methyl-Pentanoyl Coenzyme A + NAD+ <=> 3-Oxo-4-Methyl-Pentanoyl Coenzyme A + H+ + NADH | mitochondria | - | HSD17B10 or EHHADH or HADHA or HSD17B4 or HADH or HADHB | -
Fatty Acid Beta Oxidation (C15->C13), Mitochondrial | CoA + FAD + H2O + NAD+ + Pentadecanoyl Coenzyme A => Acetyl-CoA + FADH2 + H+ + NADH + Tridecanoyl Coenzyme A | mitochondria | - | HADHA and ACADVL and HADHB | -
Fatty Acid Beta Oxidation (C13->C11), Mitochondrial | CoA + FAD + H2O + NAD+ + Tridecanoyl Coenzyme A => Acetyl-CoA + FADH2 + H+ + NADH + Undecanoyl Coenzyme A | mitochondria | - | HADHA and ACADVL and HADHB | -
Fatty Acid Beta Oxidation (C11->C9), Mitochondrial | CoA + FAD + H2O + NAD+ + Undecanoyl Coenzyme A => Acetyl-CoA + FADH2 + H+ + NADH + Nonanoyl Coenzyme A | mitochondria | - | HADH and ACADM and ECHS1 and ACAA2 | -
Fatty Acid Beta Oxidation (C9->C7), Mitochondrial | CoA + FAD + H2O + NAD+ + Nonanoyl Coenzyme A => Acetyl-CoA + FADH2 + H+ + Heptanoyl Coenzyme A + NADH | mitochondria | - | HADH and ACADM and ECHS1 and ACAA2 | -
Fatty Acid Beta Oxidation (C7->C5), Mitochondrial | CoA + FAD + H2O + Heptanoyl Coenzyme A + NAD+ => Acetyl-CoA + FADH2 + H+ + NADH + Pentanoyl Coenzyme A | mitochondria | - | HADH and ACADM and ECHS1 and ACAA2 | -
Fatty Acid Beta Oxidation (C5->C3), Mitochondrial | CoA + FAD + H2O + NAD+ + Pentanoyl Coenzyme A => Acetyl-CoA + FADH2 + H+ + NADH + Propanoyl-CoA | mitochondria | - | HADH and ACADS and ECHS1 and ACAA2 | -
Medium-Chain Acyl Coenzyme A Dehydrogenase | FAD + Pentadecanoyl Coenzyme A => (2E)-Pentadecenoyl Coenzyme A + FADH2 | mitochondria | - | ACADM or ACADVL or ACADL or ACAD9 | -
Enoyl Coenzyme A Hydratase | (2E)-Pentadecenoyl Coenzyme A + H2O => 3-Hydroxypentadecanoyl Coenzyme A | mitochondria | - | HADHA or ECHS1 | -
3-Hydroxyacyl Coenzyme A Dehydrogenase | 3-Hydroxypentadecanoyl Coenzyme A + NAD+ => 3-Oxopentadecanoyl Coenzyme A + H+ + NADH | mitochondria | - | HADHA or HSD17B10 or HADH | -
Acetyl Coenzyme A C-Acyltransferase | 3-Oxopentadecanoyl Coenzyme A + CoA => Tridecanoyl Coenzyme A + Acetyl-CoA | mitochondria | - | HADHB or HADHA or ACAA2 | -
Medium-Chain Acyl Coenzyme A Dehydrogenase | Tridecanoyl Coenzyme A + FAD => (2E)-Tridecenoyl Coenzyme A + FADH2 | mitochondria | - | ACADM or ACADVL or ACADL or ACAD9 | -
Enoyl Coenzyme A Hydratase | (2E)-Tridecenoyl Coenzyme A + H2O => 3-Hydroxytridecanoyl Coenzyme A | mitochondria | - | HADHA or ECHS1 | -
3-Hydroxyacyl Coenzyme A Dehydrogenase | 3-Hydroxytridecanoyl Coenzyme A + NAD+ => 3-Oxotridecanoyl Coenzyme A + H+ + NADH | mitochondria | - | HADHA or HSD17B10 or HADH | -
Acetyl Coenzyme A C-Acyltransferase | 3-Oxotridecanoyl Coenzyme A + CoA => Undecanoyl Coenzyme A + Acetyl-CoA | mitochondria | - | HADHB or HADHA or ACAA2 | -
Medium-Chain Acyl Coenzyme A Dehydrogenase | Undecanoyl Coenzyme A + FAD => (2E)-Undecenoyl Coenzyme A + FADH2 | mitochondria | - | ACADM or ACAD9 | -
Enoyl Coenzyme A Hydratase | (2E)-Undecenoyl Coenzyme A + H2O => 3-Hydroxyundecanoyl Coenzyme A | mitochondria | - | HADHA or ECHS1 | -
3-Hydroxyacyl Coenzyme A Dehydrogenase | 3-Hydroxyundecanoyl Coenzyme A + NAD+ => 3-Oxoundecanoyl Coenzyme A + H+ + NADH | mitochondria | - | HADHA or HSD17B10 or HADH | -
Acetyl Coenzyme A C-Acyltransferase | 3-Oxoundecanoyl Coenzyme A + CoA => Nonanoyl Coenzyme A + Acetyl-CoA | mitochondria | - | HADHB or HADHA or ACAA2 | -
Medium-Chain Acyl Coenzyme A Dehydrogenase | Nonanoyl Coenzyme A + FAD => (2E)-Nonenoyl Coenzyme A + FADH2 | mitochondria | - | ACADM or ACAD9 | -
Enoyl Coenzyme A Hydratase | (2E)-Nonenoyl Coenzyme A + H2O => 3-Hydroxynonanoyl Coenzyme A | mitochondria | - | HADHA or ECHS1 | -
3-Hydroxyacyl Coenzyme A Dehydrogenase | 3-Hydroxynonanoyl Coenzyme A + NAD+ => 3-Oxononanoyl Coenzyme A + H+ + NADH | mitochondria | - | HADHA or HSD17B10 or HADH | -
Acetyl Coenzyme A C-Acyltransferase | 3-Oxononanoyl Coenzyme A + CoA => Heptanoyl Coenzyme A + Acetyl-CoA | mitochondria | - | HADHB or HADHA or ACAA2 | -
Medium-Chain Acyl Coenzyme A Dehydrogenase | Heptanoyl Coenzyme A + FAD => (2E)-Heptenoyl Coenzyme A + FADH2 | mitochondria | - | ACADM or ACAD9 | -
Enoyl Coenzyme A Hydratase | (2E)-Heptenoyl Coenzyme A + H2O => 3-Hydroxyheptanoyl Coenzyme A | mitochondria | - | HADHA or ECHS1 | -
3-Hydroxyacyl Coenzyme A Dehydrogenase | 3-Hydroxyheptanoyl Coenzyme A + NAD+ => 3-Oxoheptanoyl Coenzyme A + H+ + NADH | mitochondria | - | HADHA or HSD17B10 or HADH | -
Acetyl Coenzyme A C-Acyltransferase | 3-Oxoheptanoyl Coenzyme A + CoA => Pentanoyl Coenzyme A + Acetyl-CoA | mitochondria | - | HADHB or HADHA or ACAA2 | -
2-Methyl-Branched-Chain-Enoyl Coenzyme A Reductase | Pentanoyl Coenzyme A + FAD => (2E)-Pentenoyl Coenzyme A + FADH2 | mitochondria | - | ACADSB | -
Enoyl Coenzyme A Hydratase | (2E)-Pentenoyl Coenzyme A + H2O => 3-Hydroxypentanoyl Coenzyme A | mitochondria | - | HADHA or ECHS1 | -
3-Hydroxyacyl Coenzyme A Dehydrogenase | 3-Hydroxypentanoyl Coenzyme A + NAD+ => 3-Oxopentanoyl Coenzyme A + H+ + NADH | mitochondria | - | HADHA or HSD17B10 or HADH | -
Acetyl Coenzyme A C-Acyltransferase | 3-Oxopentanoyl Coenzyme A + CoA => Acetyl-CoA + Propanoyl-CoA | mitochondria | - | HADHB or HADHA or ACAA2 | -
Beta oxidation of fatty acid | 5 CoA + 5 H2O + Gamma-linolenoyl-CoA + 5 NAD+ + 2 O2 => 5 Acetyl-CoA + 2 Hydrogen peroxide + 5 H+ + 5 NADH + Octanoyl-CoA (n-C8:0CoA) | mitochondria | - | ACADM or ACADS | -
Fatty Acid Beta Oxidation (C18:3->C16:3), Mitochondrial | CoA + FAD + H2O + Gamma-linolenoyl-CoA + NAD+ => 4,7,10-Hexadecatrienoyl Coenzyme A + Acetyl-CoA + FADH2 + H+ + NADH | mitochondria | - | HADHA and ACADVL and HADHB | -
Fatty Acid Beta Oxidation (C16:3->C16:4), Mitochondrial | 4,7,10-Hexadecatrienoyl Coenzyme A + FAD => FADH2 + 2,4,7,10-Hexadecatetraenoyl Coenzyme A | mitochondria | - | ACADVL | -
Fatty Acid Beta Oxidation (C16:4->C16:3), Mitochondrial | H+ + 2,4,7,10-Hexadecatetraenoyl Coenzyme A + NADPH => 3,7,10-Hexadecatrienoyl Coenzyme A + NADP+ | mitochondria | - | DECR1 | -
Isomerization (C16:3), Mitochondrial | 3,7,10-Hexadecatrienoyl Coenzyme A => 2,7,10-Hexadecatrienoyl Coenzyme A | mitochondria | - | ECI1 | -
Fatty Acid Beta Oxidation (C16:3->C14:2), Mitochondrial | 2,7,10-Hexadecatrienoyl Coenzyme A + CoA + H2O + NAD+ => Acetyl-CoA + H+ + NADH + 5,8-Tetradecadienoyl Coenzyme A | mitochondria | - | HADHA and HADHB | -
Fatty Acid Beta Oxidation (C14:2->C12:2), Mitochondrial | CoA + FAD + H2O + NAD+ + 5,8-Tetradecadienoyl Coenzyme A => 3,6-Dodecadienoyl Coenzyme A + Acetyl-CoA + FADH2 + H+ + NADH | mitochondria | - | HADHA and ACADVL and HADHB | -
Isomerization (C12:2), Mitochondrial | 3,6-Dodecadienoyl Coenzyme A => 2,6-Dodecadienoyl Coenzyme A | mitochondria | - | ECI1 | -
Fatty Acid Beta Oxidation (C12:2->C10:1), Mitochondrial | 2,6-Dodecadienoyl Coenzyme A + CoA + H2O + NAD+ => Acetyl-CoA + 4-Decenoyl Coenzyme A + H+ + NADH | mitochondria | - | HADH and ECHS1 and ACAA2 | -
Beta oxidation of fatty acid | 5 CoA + 2 FAD + 5 H2O + Alpha-Linolenoyl-CoA + 5 NAD+ => 5 Acetyl-CoA + 2 FADH2 + 5 H+ + 5 NADH + Octanoyl-CoA (n-C8:0CoA) | mitochondria | - | ACADM or ACADS | -
Fatty Acid Beta Oxidation (C18:3->C16:3), Mitochondrial | CoA + FAD + H2O + Alpha-Linolenoyl-CoA + NAD+ => Acetyl-CoA + FADH2 + H+ + 7,10,13-Hexadecatrienoyl Coenzyme A + NADH | mitochondria | - | HADHA and ACADVL and HADHB | -
Fatty Acid Beta Oxidation (C16:3->C14:3), Mitochondrial | CoA + FAD + H2O + 7,10,13-Hexadecatrienoyl Coenzyme A + NAD+ => 5,8,11-Tetradecatrienoyl Coenzyme A + Acetyl-CoA + FADH2 + H+ + NADH | mitochondria | - | HADHA and ACADVL and HADHB | -
Hydrolysis of 7, 10, 13-Hexadecatrienoylcoa to 7, 10, 13-Hexadecatrienoic Acid | H2O + 7,10,13-Hexadecatrienoyl Coenzyme A => CoA + H+ + (Z,Z,Z)-7,10,13-Hexadecatrienoic Acid | mitochondria | - | ACOT8 or ACOT2 or ACOT7 or ACOT13 | -
Enoyl Coenzyme A Hydratase | 8 CoA + 5 FAD + 8 H2O + Alpha-Linolenoyl-CoA + 8 NAD+ => 9 Acetyl-CoA + 5 FADH2 + 8 H+ + 8 NADH | mitochondria | - | ACAA2 or HADHB or ACADM or HADHA or HSD17B10 or ACAA1 or ACADVL or ACADL or ECHS1 or HADH or ACAD9 | -
Beta oxidation of fatty acid | 5 CoA + 3 FAD + 5 H2O + Linoleic coenzyme A + 5 NAD+ => 5 Acetyl-CoA + 3 FADH2 + 5 H+ + 5 NADH + Octanoyl-CoA (n-C8:0CoA) | mitochondria | - | ACADM or ACADS | -
RE1516M | FAD + Linoleic coenzyme A <=> Trans,Cis,Cis-2,9,12-Octadecatrienoyl Coenzyme A + FADH2 | mitochondria | - | ACADL or ACOX1 | -
Enoyl Coenzyme A Hydratase | Trans,Cis,Cis-2,9,12-Octadecatrienoyl Coenzyme A + H2O <=> (3S)-3-hydroxylinoleoyl-CoA | mitochondria | - | EHHADH or ECHS1 or HADHA or HADHB | -
3-Hydroxyacyl Coenzyme A Dehydrogenase | (3S)-3-hydroxylinoleoyl-CoA + NAD+ => 3-oxolinoleoyl-CoA; 3-oxo-(9Z,12Z)-9,12-Octadecadienoyl CoA + H+ + NADH | mitochondria | - | HSD17B10 or EHHADH or HADHA or HSD17B4 or HADH or HADHB | -
Fatty Acid Beta Oxidation (C18:2->C16:2), Mitochondrial | CoA + FAD + H2O + Linoleic coenzyme A + NAD+ => Acetyl-CoA + FADH2 + H+ + 7,10-Hexadecadienoyl Coenzyme A + NADH | mitochondria | - | HADHA and ACADVL and HADHB | -
Fatty Acid Beta Oxidation (C16:2->C14:2), Mitochondrial | CoA + FAD + H2O + 7,10-Hexadecadienoyl Coenzyme A + NAD+ => Acetyl-CoA + FADH2 + H+ + NADH + 5,8-Tetradecadienoyl Coenzyme A | mitochondria | - | HADHA and ACADVL and HADHB | -
Fatty Acid Beta Oxidation (C18:2->C18:2Oh), Mitochondrial | FAD + H2O + Linoleic coenzyme A => 3-Hydroxyoctadecadienoyl Coenzyme A + FADH2 | mitochondria | - | ACADVL and HADHA | -
Transport of 3-Hydroxyoctadecadienoyl Coenzyme A from Mitochondria into Cytosol | 3-Hydroxyoctadecadienoyl Coenzyme A [mitochondria] <=> 3-Hydroxyoctadecadienoyl Coenzyme A [cytosol] | several | - | DBI | -
Beta oxidation of fatty acid | 5 CoA + 3 FAD + 5 H2O + Linoelaidyl coenzyme A + 5 NAD+ => 5 Acetyl-CoA + 3 FADH2 + 5 H+ + 5 NADH + Octanoyl-CoA (n-C8:0CoA) | mitochondria | - | ACADM or ACADS | -
Fatty Acid Beta Oxidation Trans (C18:2->C16:2), Mitochondrial | CoA + FAD + H2O + Linoelaidyl coenzyme A + NAD+ => Acetyl-CoA + FADH2 + H+ + NADH + Trans7,10-Hexadecadienoyl Coenzyme A | mitochondria | - | HADHA and ACADVL and HADHB | -
Fatty Acid Beta Oxidation (C16:2->C16:2Oh), Mitochondrial | FAD + H2O + Trans7,10-Hexadecadienoyl Coenzyme A => 3-Hydroxy Trans7,10-Hexadecadienoyl Coenzyme A + FADH2 | mitochondria | - | ACADVL and HADHA | -
Transport of 3-Hydroxy Trans7, 10-Hexadecadienoylcoa from Mitochondria into Cytosol | 3-Hydroxy Trans7,10-Hexadecadienoyl Coenzyme A [mitochondria] <=> 3-Hydroxy Trans7,10-Hexadecadienoyl Coenzyme A [cytosol] | several | - | DBI | -
Fatty Acid Beta Oxidation Trans (C16:2->C14:2), Mitochondrial | CoA + FAD + H2O + NAD+ + Trans7,10-Hexadecadienoyl Coenzyme A => Acetyl-CoA + FADH2 + H+ + NADH + Trans5,8Tetradecadienoyl Coenzyme A | mitochondria | - | HADHA and ACADVL and HADHB | -
Fatty Acid Beta Oxidation (C14:2->C14:2Oh), Mitochondrial | FAD + H2O + Trans5,8Tetradecadienoyl Coenzyme A => 3-Hydroxy Trans5,8Tetradecadienoyl Coenzyme A + FADH2 | mitochondria | - | ACADVL and HADHA | -
Transport of 3-Hydroxytetradeca Dienoyl Coenzyme A from Mitochondria into Cytosol | 3-Hydroxy Trans5,8Tetradecadienoyl Coenzyme A [mitochondria] <=> 3-Hydroxy Trans5,8Tetradecadienoyl Coenzyme A [cytosol] | several | - | DBI | -
Fatty Acid Beta Oxidation Trans (C14:2->C12:2), Mitochondrial | CoA + FAD + H2O + NAD+ + Trans5,8Tetradecadienoyl Coenzyme A => Acetyl-CoA + FADH2 + H+ + NADH + Trans3,6Dodecadienoyl Coenzyme A | mitochondria | - | HADHA and ACADVL and HADHB | -
Isomerization Trans (C12:2), Mitochondrial | Trans3,6Dodecadienoyl Coenzyme A => Trans2,6Dodecadienoyl Coenzyme A | mitochondria | - | ECI1 | -
Fatty Acid Beta Oxidation Trans (C12:2->C10:1), Mitochondrial | CoA + H2O + NAD+ + Trans2,6Dodecadienoyl Coenzyme A => Acetyl-CoA + H+ + NADH + Trans4Decenoyl Coenzyme A | mitochondria | - | HADH and ECHS1 and ACAA2 | -
Fatty Acid Beta Oxidation Trans (C10:1->C10:2), Mitochondrial | FAD + Trans4Decenoyl Coenzyme A => Cis2Trans4Decadienoyl Coenzyme A + FADH2 | mitochondria | - | ACADM | -
Fatty Acid Beta Oxidation Trans (C10:2->C10:1), Mitochondrial | Cis2Trans4Decadienoyl Coenzyme A + H+ + NADPH => 3-Decenoyl Coenzyme A + NADP+ | mitochondria | - | DECR1 | -
Hydrolysis of Trans7, 10-Hexadecadienoylcoa to 7Z, 10Z-Hexadecadienoic Acid | H2O + Trans7,10-Hexadecadienoyl Coenzyme A => CoA + H+ + 7Z,10Z-Hexadecadienoic Acid | mitochondria | - | ACOT8 or ACOT2 or ACOT7 or ACOT13 | -
Enoyl Coenzyme A Hydratase | 8 CoA + 6 FAD + 8 H2O + Linoelaidyl coenzyme A + 8 NAD+ => 9 Acetyl-CoA + 6 FADH2 + 8 H+ + 8 NADH | mitochondria | - | ACAA2 or HADHB or ACADM or HADHA or HSD17B10 or ACAA1 or ACADVL or ACADL or ECHS1 or HADH or ACAD9 | -
Beta oxidation of long chain fatty acid (odd chain) | 7 CoA + 7 FAD + 7 H2O + Heptadecanoyl coa + 7 NAD+ => 7 Acetyl-CoA + 7 FADH2 + 7 H+ + 7 NADH + Propanoyl-CoA | mitochondria | - | ACADM | -
Beta oxidation of long chain fatty acid (odd chain) | CoA + FAD + H2O + Heptadecanoyl coa + NAD+ => Acetyl-CoA + FADH2 + H+ + NADH + Pentadecanoyl Coenzyme A | mitochondria | - | HADHA and ACADVL and HADHB | -
Dehydrogenation of Heptadecanoyl Coa | FAD + Heptadecanoyl coa => FADH2 + Trans-Delta-2-Heptadecanoyl Coenzyme A | mitochondria | - | ACADL | -
Hydrolysis of Heptadecenoyl Coa | H2O + Trans-Delta-2-Heptadecanoyl Coenzyme A => CoA + H+ + Trans-Delta-2-Heptadecanoic Acid | mitochondria | - | ACOT8 or ACOT2 or ACOT7 or ACOT13 | -
Medium-Chain Acyl Coenzyme A Dehydrogenase | FAD + Heptadecanoyl coa => (2E)-Heptadecenoyl Coenzyme A + FADH2 | mitochondria | - | ACADM or ACADVL or ACADL or ACAD9 | -
Enoyl Coenzyme A Hydratase | (2E)-Heptadecenoyl Coenzyme A + H2O => 3-Hydroxyheptadecanoyl Coenzyme A | mitochondria | - | HADHA or ECHS1 | -
3-Hydroxyacyl Coenzyme A Dehydrogenase | 3-Hydroxyheptadecanoyl Coenzyme A + NAD+ => 3-Oxoheptadecanoyl Coenzyme A + H+ + NADH | mitochondria | - | HADHA or HSD17B10 or HADH | -
Acetyl Coenzyme A C-Acyltransferase | 3-Oxoheptadecanoyl Coenzyme A + CoA => Acetyl-CoA + Pentadecanoyl Coenzyme A | mitochondria | - | HADHB or HADHA or ACAA2 | -
Beta oxidation  fatty acid | 5 CoA + 4 FAD + 5 H2O + 5 NAD+ + Trans-Octadec-2-enoyl-CoA => 5 Acetyl-CoA + 4 FADH2 + 5 H+ + 5 NADH + Octanoyl-CoA (n-C8:0CoA) | mitochondria | - | ACADS or ACADM | -
Enoyl Coenzyme A Hydratase | H2O + Trans-Octadec-2-enoyl-CoA => 3-hydroxyoctadecanoyl-CoA(4-) | mitochondria | - | HADHA or ECHS1 | -
3-Hydroxyacyl Coenzyme A Dehydrogenase | 3-hydroxyoctadecanoyl-CoA(4-) + NAD+ => 3-Oxooctadecanoyl-CoA + H+ + NADH | mitochondria | - | HADHA or HSD17B10 or HADH | -
Beta oxidation  fatty acid | CoA + Eicosatetranoyl coenzyme A + FAD + H2O + NAD+ => Acetyl-CoA + FADH2 + H+ + NADH + Stearidonyl coenzyme A | mitochondria | - | ACADS or ACADM | -
Enoyl Coenzyme A Hydratase | 9 CoA + Eicosatetranoyl coenzyme A + 5 FAD + 9 H2O + 9 NAD+ => 10 Acetyl-CoA + 5 FADH2 + 9 H+ + 9 NADH | mitochondria | - | ACAA2 or HADHB or ACADM or HADHA or HSD17B10 or ACAA1 or ACADVL or ACADL or ECHS1 or HADH or ACAD9 | -
Beta oxidation of long chain fatty acid | CoA + 4,8 dimethylnonanoyl-CoA + H2O + NAD+ => Acetyl-CoA + 2,6 dimethylheptanoyl-CoA + H+ + NADH | mitochondria | - | ACADM | -
Medium-Chain Acyl Coenzyme A Dehydrogenase | 4,8 dimethylnonanoyl-CoA + FAD => 4(R),8-Dimethyl-Trans-2-Nonenoyl Coenzyme A + FADH2 + 2 H+ | mitochondria | - | ACADL or ACADM | -
Enoyl Coenzyme A Hydratase | 4(R),8-Dimethyl-Trans-2-Nonenoyl Coenzyme A + H2O <=> 3(S)-Hydroxy-4(R),8-Dimethyl-Nonanoyl Coenzyme A | mitochondria | - | EHHADH or ECHS1 or HADHA or HADHB | -
3-Hydroxyacyl Coenzyme A Dehydrogenase | 3(S)-Hydroxy-4(R),8-Dimethyl-Nonanoyl Coenzyme A + NAD+ <=> 3-Oxo-4(R),8-Dimethyl-Nonanoyl Coenzyme A + H+ + NADH | mitochondria | - | HSD17B10 or EHHADH or HADHA or HSD17B4 or HADH or HADHB | -
Beta oxidation of fatty acid | CoA + Dihomo-gamma-linolenyl coenzyme A + FAD + H2O + NAD+ => Acetyl-CoA + FADH2 + H+ + Gamma-linolenoyl-CoA + NADH | mitochondria | - | ACADS or ACADM | -
Beta oxidation of fatty acid | 2 CoA + Docosa-4,7,10,13,16-pentaenoyl coenzyme A + 2 H2O + 2 NAD+ => 2 Acetyl-CoA + 2 H+ + Gamma-linolenoyl-CoA + 2 NADH | mitochondria | - | ACADM or ACADS | -
Beta oxidation of long chain fatty acid | CoA + Docosa-4,7,10,13,16-pentaenoyl coenzyme A + H2O + NAD+ + O2 => Acetyl-CoA + Hydrogen peroxide + H+ + NADH + Timnodonyl coenzyme A | mitochondria | - | ACADS or ACADM | -
Fatty Acid Beta Oxidation (C22:5->C22:6), Mitochondrial | Docosa-4,7,10,13,16-pentaenoyl coenzyme A + FAD => 2,4,7,10,13,16-Docosahexenoyl Coenzyme A + FADH2 | mitochondria | - | ACADVL | -
Fatty Acid Beta Oxidation (C22:6->C22:5), Mitochondrial | 2,4,7,10,13,16-Docosahexenoyl Coenzyme A + H+ + NADPH => 3,7,10,13,16-Docosapentenoyl Coenzyme A + NADP+ | mitochondria | - | DECR1 | -
Isomerization (C22:5), Mitochondrial | 3,7,10,13,16-Docosapentenoyl Coenzyme A => 2,7,10,13,16-Docosapentenoyl Coenzyme A | mitochondria | - | ECI1 | -
Fatty Acid Beta Oxidation (C22:5->C20:4), Mitochondrial | 2,7,10,13,16-Docosapentenoyl Coenzyme A + CoA + H2O + NAD+ => Acetyl-CoA + 5,8,11,14-Eicosatetraenoyl Coenzyme A + H+ + NADH | mitochondria | - | HADHA and HADHB | -
Fatty Acid Beta Oxidation (C20:4->C18:4), Mitochondrial | CoA + 5,8,11,14-Eicosatetraenoyl Coenzyme A + FAD + H2O + NAD+ => 3,6,9,12-Octadecatetraenoyl Coenzyme A + Acetyl-CoA + FADH2 + H+ + NADH | mitochondria | - | HADHA and ACADVL and HADHB | -
Isomerization of (C18:4), Mitochondrial | 3,6,9,12-Octadecatetraenoyl Coenzyme A => 2,6,9,12-Octadecatetraenoyl Coenzyme A | mitochondria | - | ECI1 | -
Fatty Acid Beta Oxidation (C18:4->C16:3), Mitochondrial | 2,6,9,12-Octadecatetraenoyl Coenzyme A + CoA + H2O + NAD+ => 4,7,10-Hexadecatrienoyl Coenzyme A + Acetyl-CoA + H+ + NADH | mitochondria | - | HADHA and HADHB | -
Enoyl Coenzyme A Hydratase | 10 CoA + Docosa-4,7,10,13,16-pentaenoyl coenzyme A + 5 FAD + 10 H2O + 10 NAD+ => 11 Acetyl-CoA + 5 FADH2 + 10 H+ + 10 NADH | mitochondria | - | ACAA2 or HADHB or ACADM or HADHA or HSD17B10 or ACAA1 or ACADVL or ACADL or ECHS1 or HADH or ACAD9 | -
Fatty Acid Beta Oxidation (C22:6->C22:7), Mitochondrial | Cervonyl coenzyme A + FAD => 2,4,7,10,13,16,19-Docosaheptenoyl Coenzyme A + FADH2 | mitochondria | - | ACADVL | -
Fatty Acid Beta Oxidation (C22:7->C22:6), Mitochondrial | 2,4,7,10,13,16,19-Docosaheptenoyl Coenzyme A + H+ + NADPH => 3,7,10,13,16,19-Docosahexenoyl Coenzyme A + NADP+ | mitochondria | - | DECR1 | -
Isomerization (C22:6), Mitochondrial | 3,7,10,13,16,19-Docosahexenoyl Coenzyme A => 2,7,10,13,16,19-Docosahexenoyl Coenzyme A | mitochondria | - | ECI1 | -
Fatty Acid Beta Oxidation (C22:6->C20:5), Mitochondrial | 2,7,10,13,16,19-Docosahexenoyl Coenzyme A + CoA + H2O + NAD+ => 5,8,11,14,17-Eicosapentenoyl Coenzyme A + Acetyl-CoA + H+ + NADH | mitochondria | - | HADHA and ACADVL and HADHB | -
Fatty Acid Beta Oxidation (C20:5->C18:5), Mitochondrial | 5,8,11,14,17-Eicosapentenoyl Coenzyme A + CoA + FAD + H2O + NAD+ => 3,6,9,12,15-Octadecapentenoyl Coenzyme A + Acetyl-CoA + FADH2 + H+ + NADH | mitochondria | - | HADHA and ACADVL and HADHB | -
Isomerization (C18:5), Mitochondrial | 3,6,9,12,15-Octadecapentenoyl Coenzyme A => 2,6,9,12,15-Octadecapentenoyl Coenzyme A | mitochondria | - | ECI1 | -
Fatty Acid Beta Oxidation (C18:5->C16:4), Mitochondrial | 2,6,9,12,15-Octadecapentenoyl Coenzyme A + CoA + H2O + NAD+ => 4,7,10,13-Hexadecatetraenoyl Coenzyme A + Acetyl-CoA + H+ + NADH | mitochondria | - | HADHA and ACADVL and HADHB | -
Hydrolysis of 5, 8, 11, 14, 17-Eicosapentenoylcoa to 5, 8, 11, 14, 17-Eicosapentenoic Acid | 5,8,11,14,17-Eicosapentenoyl Coenzyme A + H2O => 5,8,11,14,17-Eicosapentenoic Acid + CoA + H+ | mitochondria | - | ACOT8 or ACOT2 or ACOT7 or ACOT13 | -
Beta oxidation  fatty acid | 5 CoA + 4 FAD + 5 H2O + 5 NAD+ + Octadecenoyl-CoA (n-C18:1CoA) => 5 Acetyl-CoA + 4 FADH2 + 5 H+ + 5 NADH + Octanoyl-CoA (n-C8:0CoA) | mitochondria | - | ACADM or ACADS | -
Long-Chain-Acyl Coenzyme A Dehydrogenase | FAD + Octadecenoyl-CoA (n-C18:1CoA) => Trans,Cis-Octadeca-2,9-Dienoyl Coenzyme A + FADH2 | mitochondria | - | ACADL | -
Long-Chain-Acyl Coenzyme A Dehydrogenase | Trans,Cis-Octadeca-2,9-Dienoyl Coenzyme A + H2O => (S)-3-Hydroxyoleyleoyl Coenzyme A | mitochondria | - | EHHADH and HADHA and ECHS1 | -
Long-Chain-Acyl Coenzyme A Dehydrogenase | (S)-3-Hydroxyoleyleoyl Coenzyme A + NAD+ => 3-Oxooleoyl Coenzyme A + H+ + NADH | mitochondria | - | (EHHADH and HSD17B10 and HSD17B4) or (EHHADH and HADH and HSD17B4) | -
Long-Chain-Acyl Coenzyme A Dehydrogenase | 3-Oxooleoyl Coenzyme A + CoA => Acetyl-CoA + Hexadecenoyl-CoA (n-C16:1CoA) | mitochondria | - | (ACAA2 and HADHB) or (HADHB and ACAA1) | -
Acetyl Coenzyme A C-Acyltransferase | 3-Oxooleoyl Coenzyme A + CoA => 7Z-Hexadecenoyl Coenzyme A + Acetyl-CoA | mitochondria | - | HADHB or HADHA or ACAA2 | -
Medium-Chain Acyl Coenzyme A Dehydrogenase | 7Z-Hexadecenoyl Coenzyme A + FAD => Trans,Cis-Hexadeca-2,7-Dienoyl Coenzyme A + FADH2 | mitochondria | - | ACADM or ACADVL or ACADL or ACAD9 | -
Enoyl Coenzyme A Hydratase | Trans,Cis-Hexadeca-2,7-Dienoyl Coenzyme A + H2O => (S)-3-Hydroxy-7-Hexadecenoyl Coenzyme A | mitochondria | - | HADHA or ECHS1 | -
3-Hydroxyacyl Coenzyme A Dehydrogenase | (S)-3-Hydroxy-7-Hexadecenoyl Coenzyme A + NAD+ => 3-Oxo-7-Hexadecenoyl Coenzyme A + H+ + NADH | mitochondria | - | HADHA or HSD17B10 or HADH | -
Acetyl Coenzyme A C-Acyltransferase | 3-Oxo-7-Hexadecenoyl Coenzyme A + CoA => 5Z-Tetradecenoyl Coenzyme A + Acetyl-CoA | mitochondria | - | HADHB or HADHA or ACAA2 | -
Medium-Chain Acyl Coenzyme A Dehydrogenase | 5Z-Tetradecenoyl Coenzyme A + FAD => Trans,Cis-Myristo-2,5-Dienoyl Coenzyme A + FADH2 | mitochondria | - | ACADM or ACADVL or ACADL or ACAD9 | -
Enoyl Coenzyme A Hydratase | Trans,Cis-Myristo-2,5-Dienoyl Coenzyme A + H2O => Cis-(3S)-Hydroxytetradec-5-Enoyl Coenzyme A | mitochondria | - | HADHA or ECHS1 | -
3-Hydroxyacyl Coenzyme A Dehydrogenase | Cis-(3S)-Hydroxytetradec-5-Enoyl Coenzyme A + NAD+ => 3-Oxomyrist-5-Enoyl Coenzyme A + H+ + NADH | mitochondria | - | HADHA or HSD17B10 or HADH | -
Acetyl Coenzyme A C-Acyltransferase | 3-Oxomyrist-5-Enoyl Coenzyme A + CoA => Acetyl-CoA + 3-dodecenoyl CoA | mitochondria | - | HADHB or HADHA or ACAA2 | -
Beta oxidation  fatty acid | 4 CoA + 3 FAD + 4 H2O + Trans-Hexadec-2-enoyl-CoA + 4 NAD+ => 4 Acetyl-CoA + 3 FADH2 + 4 H+ + 4 NADH + Octanoyl-CoA (n-C8:0CoA) | mitochondria | - | ACADM or ACADS | -
Trans-2-enoyl-CoA reductase (NADPH) (C16:0) | H+ + Trans-Hexadec-2-enoyl-CoA + NADPH <=> NADP+ + Palmitoyl-CoA (n-C16:0CoA) | mitochondria | 1.3.1.38, 1.3.1.8 | PECR or MECR | -
Beta oxidation of long chain fatty acid | 7 CoA + 7 FAD + 7 H2O + 7 NAD+ + Palmitoyl-CoA (n-C16:0CoA) => 8 Acetyl-CoA + 7 FADH2 + 7 H+ + 7 NADH | mitochondria | - | ACADM or ACADS | -
Beta oxidation of long chain fatty acid | 4 CoA + 4 FAD + 4 H2O + 4 NAD+ + Palmitoyl-CoA (n-C16:0CoA) => 4 Acetyl-CoA + 4 FADH2 + 4 H+ + 4 NADH + Octanoyl-CoA (n-C8:0CoA) | mitochondria | - | ACADS or ACADM | -
Palmitoyl Coenzyme A:Oxygen 2-Oxidoreductase | Palmitoyl-CoA (n-C16:0CoA) + Ubiquinone-10 => Trans-Hexadec-2-enoyl-CoA + Ubiquinol-10 | mitochondria | - | ACADM or ACOX3 or ACADVL or ACADL or ACOX1 | -